# Carbon fixation pathways in prokaryotes - Rhodococcoides fascians PBTS 2
KEGG pathway rhs00720
Organism: Rhodococcoides fascians PBTS 2 (Prokaryotes > Bacteria > Actinomycetota > Rhodococcoides)
Genes are placed on KEGG's reference pathway by orthology. The organism may not use every step.
Class: Metabolism > Energy metabolism

Phosphate acetyltransferase-acetate kinase pathway, acetyl-CoA => acetate (module M00579, complete in this genome):
Step 1: Acetyl-CoA <=> Acetyl phosphate. Acetyl-CoA + Orthophosphate <=> CoA + Acetyl phosphate (R00230, EC 2.3.1.8). Catalysed by phosphate acetyltransferase: pta (A3Q41_00715).
Step 2: Acetyl phosphate <=> Acetate. ATP + Acetate <=> ADP + Acetyl phosphate (R00315, EC 2.7.2.1). Catalysed by acetate kinase: ackA (A3Q41_00714).

Reductive citrate cycle (Arnon-Buchanan cycle) (module M00173, partly present):
Step 1: Acetyl-CoA => Pyruvate. Reaction R01196 or R10866. No gene is listed for this step.
Step 2: Pyruvate => Phosphoenolpyruvate. Reaction R00199 or R00206. No gene is listed for this step.
Step 3: Phosphoenolpyruvate => Oxaloacetate. Orthophosphate + Oxaloacetate <=> H2O + Phosphoenolpyruvate + CO2 (R00345, EC 4.1.1.31). Catalysed by phosphoenolpyruvate carboxylase: ppc (A3Q41_03920).
* Alternative to steps 2-3: Pyruvate => Oxaloacetate. ATP + Pyruvate + HCO3- <=> ADP + Orthophosphate + Oxaloacetate (R00344, EC 6.4.1.1). Catalysed by pyruvate carboxylase: cfiB (A3Q41_03567).
Step 4: Oxaloacetate => (S)-Malate. Reaction R00342. No gene is listed for this step.
Step 5: (S)-Malate <=> Fumarate. (S)-Malate <=> Fumarate + H2O (R01082, EC 4.2.1.2). Catalysed by fumarate hydratase, class II: fumC (A3Q41_00307).
Step 6: Fumarate <=> Succinate. Quinone + Succinate <=> Hydroquinone + Fumarate (R02164, EC 1.3.5.1). Catalysed by succinate dehydrogenase flavoprotein subunit: sdhA (A3Q41_03281); succinate dehydrogenase iron-sulfur subunit: sdhB (A3Q41_03280); succinate dehydrogenase cytochrome b subunit: sdhC (A3Q41_03283); succinate dehydrogenase membrane anchor subunit: A3Q41_03282.
Step 7: Succinate => Succinyl-CoA. ATP + Succinate + CoA <=> ADP + Orthophosphate + Succinyl-CoA (R00405, EC 6.2.1.5). Catalysed by succinyl-CoA synthetase alpha subunit: sucD (A3Q41_02745); succinyl-CoA synthetase beta subunit: sucC (A3Q41_02744).
Step 8: Succinyl-CoA => 2-Oxoglutarate. Reaction R01197. No gene is listed for this step.
Step 9: 2-Oxoglutarate => Isocitrate. Isocitrate + NADP+ <=> 2-Oxoglutarate + CO2 + NADPH + H+ (R00267, EC 1.1.1.42). Catalysed by isocitrate dehydrogenase: icd (A3Q41_04869).
Step 10: Isocitrate => cis-Aconitate. Isocitrate <=> cis-Aconitate + H2O (R01900, EC 4.2.1.3). Catalysed by aconitate hydratase A / 2-methylisocitrate dehydratase: acnA (A3Q41_03945).
Step 11: cis-Aconitate => Citrate. Citrate <=> cis-Aconitate + H2O (R01325, EC 4.2.1.3). Catalysed by aconitate hydratase A / 2-methylisocitrate dehydratase: acnA.
Step 12: Citrate => (3S)-Citryl-CoA. Reaction R01322. No gene is listed for this step.
Step 13: (3S)-Citryl-CoA => Oxaloacetate + Acetyl-CoA. Reaction R00354. No gene is listed for this step.

Further reactions:
* Acetyl-CoA => Malonyl-CoA. ATP + Acetyl-CoA + HCO3- <=> ADP + Orthophosphate + Malonyl-CoA (R00742, EC 6.4.1.2). Catalysed by acetyl-CoA carboxylase biotin carboxyl carrier protein: A3Q41_03395.
* (S)-Methylmalonyl-CoA => (R)-Methylmalonyl-CoA. (R)-Methylmalonyl-CoA <=> (S)-Methylmalonyl-CoA (R02765, EC 5.1.99.1). Catalysed by methylmalonyl-CoA/ethylmalonyl-CoA epimerase: A3Q41_04659.
* (R)-Methylmalonyl-CoA <=> Succinyl-CoA (R00833, EC 5.4.99.2). Catalysed by methylmalonyl-CoA mutase: mutA (A3Q41_03961), mutB (A3Q41_03962).
* 3-Methylfumaryl-CoA => (3S)-Citramalyl-CoA. 3-Methylfumaryl-CoA + H2O <=> (3S)-Citramalyl-CoA (R09282, EC 4.2.1.153). Catalysed by 3-methylfumaryl-CoA hydratase: meh (A3Q41_04797).
* Acetoacetyl-CoA => Acetyl-CoA. 2 Acetyl-CoA <=> CoA + Acetoacetyl-CoA (R00238, EC 2.3.1.9). Catalysed by acetyl-CoA C-acetyltransferase: A3Q41_00363, fadA_1 (A3Q41_01036), A3Q41_01228, fadI (A3Q41_01972), fadA_3 (A3Q41_02247), fadA_4 (A3Q41_02348), fadA_5 (A3Q41_03093), pcaF (A3Q41_04524), A3Q41_04658.
* 10-Formyltetrahydrofolate => 5,10-Methenyltetrahydrofolate. 5,10-Methenyltetrahydrofolate + H2O <=> 10-Formyltetrahydrofolate + H+ (R01655, EC 3.5.4.9). Catalysed by methylenetetrahydrofolate dehydrogenase (NADP+) / methenyltetrahydrofolate cyclohydrolase: folD_1 (A3Q41_01256), folD_2 (A3Q41_03260).
* 5,10-Methenyltetrahydrofolate => 5,10-Methylenetetrahydrofolate. 5,10-Methylenetetrahydrofolate + NADP+ <=> 5,10-Methenyltetrahydrofolate + NADPH (R01220, EC 1.5.1.5). Catalysed by methylenetetrahydrofolate dehydrogenase (NADP+) / methenyltetrahydrofolate cyclohydrolase: folD_1, folD_2.
* 5,10-Methylenetetrahydrofolate => 5-Methyltetrahydrofolate. 5-Methyltetrahydrofolate + NAD+ <=> 5,10-Methylenetetrahydrofolate + NADH + H+ (R07168, EC 1.5.1.54). Catalysed by methylenetetrahydrofolate reductase (NADH): metF (A3Q41_04313).
* Acetate => Acetyl-CoA. ATP + Acetate + CoA <=> AMP + Diphosphate + Acetyl-CoA (R00235, EC 6.2.1.1). Catalysed by acetyl-CoA synthetase: acsA_1 (A3Q41_00966), acsA_2 (A3Q41_01920).

Modules complete in this genome:
* Phosphate acetyltransferase-acetate kinase pathway, acetyl-CoA => acetate (M00579)
